One subsystem of AGORA2 Staphylococcus aureus M1257, a genome-scale metabolic model of Staphylococcus aureus M1257, version 2.01: 67 reactions and 30 genes.

- 2,3-cyclic UMP(1-) + H2O => 3-UMP(2-) + H+ in the cytosol. 2,3-Cyclic UMP 3-nucleotidohydrolase (EC 3.1.4.16), encoded by U7I_RS04440 or U7I_RS08610. MetaNetX MNXR34.
- 2,3-Cyclic CMP + H2O => 3-cmp + H+ in the cytosol. 2,3-Cyclic CMP 3-nucleotidohydrolase (EC 3.1.4.16), encoded by U7I_RS08610 or U7I_RS04440. MetaNetX MNXR35.
- 2,3-Cyclic AMP + H2O => 3-AMP(2-) + H+ in the cytosol. 2,3-Cyclic AMP 3-nucleotidohydrolase (EC 3.1.4.16), encoded by U7I_RS08610 or U7I_RS04440. MetaNetX MNXR36.
- 2,3-Cyclic GMP + H2O => 3-GMP + H+ in the cytosol. 2,3-Cyclic GMP 3-nucleotidohydrolase (EC 3.1.4.16), encoded by U7I_RS04440 or U7I_RS08610. MetaNetX MNXR37.
- AMP + ATP <=> 2 ADP in the cytosol. Adenylate Kinase (EC 2.7.4.3), encoded by 1158482.3.2098_17.peg. Rhea 12976; KEGG R00127; MetaNetX MNXR95450.
- AMP + triphosphate(5-) <=> ADP + Diphosphate in the cytosol. adenylate kinase (Inorganic triphosphate) (EC 2.7.4.3), encoded by U7I_RS14640. MetaNetX MNXR480.
- AMP + GTP <=> ADP + GDP in the cytosol. Adentylate Kinase (GTP) (EC 2.7.4.10, 2.7.4.4), encoded by 1158482.3.2098_17.peg. MetaNetX MNXR95452.
- ATP => 3,5-cyclic AMP(1-) + Diphosphate in the cytosol. Adenylate Cyclase (EC 4.6.1.1), encoded by U7I_RS08510 or U7I_RS08510. Rhea 15392; KEGG R00089; MetaNetX MNXR95444.
- ADPribose + H2O => AMP + 2 H+ + alpha-D-Ribose 5-phosphate in the cytosol. ADPribose Diphosphatase (EC 3.6.1.13), encoded by U7I_RS10950. MetaNetX MNXR95480.
- H2O + adenosine 3,5-bismonophosphate(4-) => AMP + phosphate in the cytosol. 3, 5-Bisphosphate Nucleotidase (EC 3.1.3.7, 3.1.3.97), no gene assigned. Rhea 10043; KEGG R00188; MetaNetX MNXR96321.
- ATP + Cytidine => ADP + CMP + H+ in the cytosol. ATPcytidine 5-Phosphotransferase (EC 2.7.1.213, 2.7.1.48), encoded by U7I_RS11500. Rhea 24677; KEGG R00513; MetaNetX MNXR97041.
- Cytidine + GTP => CMP + GDP + H+ in the cytosol. cytidine kinase (GTP) (EC 2.7.1.213, 2.7.1.48), encoded by U7I_RS11500. Rhea 28165; KEGG R00517; MetaNetX MNXR97042.
- ATP + CMP <=> ADP + CDP in the cytosol. Cytidylate Kinase (CMP) (EC 2.7.4.14, 2.7.4.25), encoded by U7I_RS10840. Rhea 11603; KEGG R00512; MetaNetX MNXR97047.
- AMP + CTP <=> ADP + CDP in the cytosol. adenylate kinase (CTP), encoded by 1158482.3.2098_17.peg.
- ATP + CDP <=> ADP + CTP in the cytosol. Nucleoside-Diphosphate Kinase (ATP:CDP) (EC 2.7.4.6), encoded by U7I_RS10800. Rhea 25240; KEGG R00570; MetaNetX MNXR101936.
- CTP + Reduced thioredoxin => dCTP + H2O + Oxidized thioredoxin in the cytosol. ribonucleoside-triphosphate reductase (CTP) (EC 1.17.4.2), encoded by U7I_RS16525. KEGG R02022; MetaNetX MNXR104076.
- AMP + dCTP <=> ADP + dCDP in the cytosol. adenylate kinase (dCTP), encoded by 1158482.3.2098_17.peg.
- ATP + dCMP <=> ADP + dCDP in the cytosol. Cytidylate Kinase (dCMP) (EC 2.7.4.13, 2.7.4.14, 2.7.4.25), encoded by U7I_RS10840. Rhea 25097; KEGG R01665; MetaNetX MNXR97053.
- ATP + dCDP <=> ADP + dCTP in the cytosol. Nucleoside-Diphosphate Kinase (ATP:dCDP) (EC 2.7.4.6), encoded by U7I_RS10800. Rhea 27681; KEGG R02326; MetaNetX MNXR101939.
- CDP + Reduced thioredoxin => dCDP + H2O + Oxidized thioredoxin in the cytosol. Ribonucleoside-Diphosphate Reductase (CDP) (EC 1.17.4.1), encoded by U7I_RS07265 and U7I_RS07275 and U7I_RS07270. KEGG R02024; MetaNetX MNXR104064.
- ATP + Deoxyuridine => ADP + dUMP + H+ in the cytosol. Deoxyuridine Kinase (ATP:Deoxyuridine) (EC 2.7.1.145, 2.7.1.21), encoded by U7I_RS14100. Rhea 28209; KEGG R02099; MetaNetX MNXR97817.
- dUMP + 5,10-Methylenetetrahydrofolate => 7,8-Dihydrofolate + dTMP in the cytosol. Thymidylate Synthase (EC 2.1.1.45), encoded by 1158482.3.1316_20.peg. KEGG R02101; MetaNetX MNXR104889.
- ATP + dTMP => ADP + dTDP in the cytosol. DTMP Kinase (EC 2.7.4.12, 2.7.4.13, 2.7.4.9), encoded by U7I_RS05970. Rhea 13520; KEGG R02094; MetaNetX MNXR97804.
- AMP + dTTP <=> ADP + dTDP in the cytosol. adenylate kinase (dTTP), encoded by 1158482.3.2098_17.peg.
- ATP + dTDP <=> ADP + dTTP in the cytosol. Nucleoside-Diphosphate Kinase (ATP:dTDP) (EC 2.7.4.6), encoded by U7I_RS10800. Rhea 27685; KEGG R02093; MetaNetX MNXR101937.
- Deoxyuridine + phosphate <=> 2-Deoxy-D-ribose 1-phosphate + uracil in the cytosol. Deoxyuridine Phosphorylase (EC 2.4.2.1, 2.4.2.2, 2.4.2.3, 2.4.2.4), encoded by (U7I_RS14195 or U7I_RS04395) or U7I_RS14185. Rhea 22827; KEGG R02484; MetaNetX MNXR97818.
- H2O + Inosine => Hypoxanthine + D-ribose in the cytosol. Inosine hydrolase (EC 3.2.2.8), encoded by U7I_RS04920. MetaNetX MNXR69281.
- ATP + GDP <=> ADP + GTP in the cytosol. Nucleoside-Diphosphate Kinase (ATP:GDP) (EC 2.7.4.6), encoded by U7I_RS10800. Rhea 27689; KEGG R00330; MetaNetX MNXR96119.
- ATP + UDP <=> ADP + UTP in the cytosol. Nucleoside-Diphosphate Kinase (ATP:UDP) (EC 2.7.4.6), encoded by 1158482.3.1356_16.peg. Rhea 25101; KEGG R00156; MetaNetX MNXR101935.
- ATP + Ammonium + UTP => ADP + CTP + 2 H+ + phosphate in the cytosol. CTP Synthase (NH3) (EC 6.3.4.2), encoded by U7I_RS14140. Rhea 16600; KEGG R00571; MetaNetX MNXR96944.
- Cytidine + UTP => CMP + H+ + UDP in the cytosol. UTPcytidine 5-phosphotransferase (EC 2.7.1.48), encoded by U7I_RS11500. MetaNetX MNXR73672.
- Reduced thioredoxin + UTP => dUTP + H2O + Oxidized thioredoxin in the cytosol. ribonucleoside-triphosphate reductase (UTP) (EC 1.17.4.2), encoded by U7I_RS16525. KEGG R02023; MetaNetX MNXR104079.
- AMP + dUTP <=> ADP + dUDP in the cytosol. adenylate kinase (dUTP), encoded by 1158482.3.2098_17.peg.
- ATP + dUDP <=> ADP + dUTP in the cytosol. Nucleoside-Diphosphate Kinase (ATP:dUDP) (EC 2.7.4.6), encoded by U7I_RS10800. Rhea 28585; KEGG R02331; MetaNetX MNXR101938.
- AMP + UTP <=> ADP + UDP in the cytosol. Uridine triphosphate:AMP phosphotransferase (EC 2.7.4.10), encoded by 1158482.3.2098_17.peg. MetaNetX MNXR73615.
- AMP + H2O => Adenosine + phosphate in the cytosol. 5-Nucleotidase (AMP) (EC 3.1.3.5), encoded by U7I_RS17125. Rhea 29378; KEGG R00183; MetaNetX MNXR102037.
- Adenosine + phosphate <=> Adenine + alpha-D-Ribose 1-phosphate in the cytosol. Purine-Nucleoside Phosphorylase (Adenosine) (EC 2.4.2.1), encoded by U7I_RS04395 or U7I_RS14195. Rhea 27645; KEGG R01561; MetaNetX MNXR103343.
- phosphate + xanthosine <=> alpha-D-Ribose 1-phosphate + Xanthine in the cytosol. Purine-Nucleoside Phosphorylase (Xanthosine) (EC 2.4.2.-, 2.4.2.1), encoded by U7I_RS04395 or U7I_RS14195. Rhea 27641; KEGG R02297; MetaNetX MNXR103349.
- ADP + Reduced thioredoxin => dADP + H2O + Oxidized thioredoxin in the cytosol. Ribonucleoside-Diphosphate Reductase (ADP) (EC 1.17.4.1), encoded by U7I_RS07265 and U7I_RS07275 and U7I_RS07270. KEGG R02017; MetaNetX MNXR104060.
- AMP + dATP <=> ADP + dADP in the cytosol. adenylate kinase (dATP), encoded by 1158482.3.2098_17.peg.
- dATP + GMP <=> dADP + GDP in the cytosol. guanylate kinase (GMPdATP) (EC 2.7.4.8), encoded by U7I_RS09530. MetaNetX MNXR69139.
- ATP + dADP <=> ADP + dATP in the cytosol. Nucleoside-Diphosphate Kinase (ATP:dADP) (EC 2.7.4.6), encoded by U7I_RS10800. Rhea 27677; KEGG R01137; MetaNetX MNXR101940.
- ATP + dAMP(2-) <=> ADP + dADP in the cytosol. ATP:AMP Phosphotransferase Ec:2.7.4.11, encoded by U7I_RS14640. MetaNetX MNXR68634.
- GDP + Reduced thioredoxin => dGDP + H2O + Oxidized thioredoxin in the cytosol. Ribonucleoside-Diphosphate Reductase (GDP) (EC 1.17.4.1), encoded by U7I_RS07265 and U7I_RS07275 and U7I_RS07270. KEGG R02019; MetaNetX MNXR104062.
- AMP + dGTP <=> ADP + dGDP in the cytosol. adenylate kinase (dGTP), encoded by 1158482.3.2098_17.peg.
- ATP + dGMP <=> ADP + dGDP in the cytosol. Deoxyguanylate Kinase (dGMP:ATP) (EC 2.7.4.12, 2.7.4.13, 2.7.4.8), encoded by U7I_RS09530. Rhea 12700; KEGG R02090; MetaNetX MNXR97320.
- ATP + dGDP <=> ADP + dGTP in the cytosol. Nucleoside-Diphosphate Kinase (ATP:dGDP) (EC 2.7.4.6), encoded by U7I_RS10800. Rhea 27693; KEGG R01857; MetaNetX MNXR96118.
- Reduced thioredoxin + UDP => dUDP + H2O + Oxidized thioredoxin in the cytosol. Ribonucleoside-Diphosphate Reductase (UDP) (EC 1.17.4.1), encoded by U7I_RS07270 and U7I_RS07265 and U7I_RS07275. KEGG R02018; MetaNetX MNXR104066.
- ATP + Reduced thioredoxin => dATP + H2O + Oxidized thioredoxin in the cytosol. ribonucleoside-triphosphate reductase (ATP) (EC 1.17.4.2), encoded by U7I_RS16525. KEGG R02014; MetaNetX MNXR104070.
- GTP + Reduced thioredoxin => dGTP + H2O + Oxidized thioredoxin in the cytosol. ribonucleoside-triphosphate reductase (GTP) (EC 1.17.4.2), encoded by U7I_RS16525. KEGG R02020; MetaNetX MNXR104073.
- ATP + Thymidine => ADP + dTMP + H+ in the cytosol. Thymidine Kinase (ATP:Thymidine) (EC 2.7.1.145, 2.7.1.21), encoded by U7I_RS14100. KEGG R01567; MetaNetX MNXR104885.
- ATP + UMP => ADP + UDP in the cytosol. uridylate kinase (UMP) (EC 2.7.4.22), no gene assigned.
- L-aspartate + GTP + IMP => N6-(1,2-Dicarboxyethyl)-AMP + GDP + 2 H+ + phosphate in the cytosol. Adenylosuccinate Synthase (EC 6.3.4.4), encoded by 1158482.3.2595.peg. Rhea 15756; KEGG R01135; MetaNetX MNXR95495.
- Cytidine + ITP(3-) => CMP + H+ + IDP(3-) in the cytosol. ITPcytidine 5-phosphotransferase (EC 2.7.4.14), encoded by U7I_RS10840. MetaNetX MNXR73711.
- ATP + IDP(3-) <=> ADP + ITP(3-) in the cytosol. Nucleoside-Diphosphate Kinase (ATP:IDP) (EC 2.7.4.6), encoded by U7I_RS10800. Rhea 30350; KEGG R00722; MetaNetX MNXR101941.
- ATP + 2-deoxyadenosine => ADP + dAMP(2-) + H+ in the cytosol. Deoxyadenosine Kinase (EC 2.7.1.145, 2.7.1.74, 2.7.1.76), encoded by (U7I_RS06400 or U7I_RS06405) and (U7I_RS06405 or U7I_RS06400). Rhea 23455; KEGG R02089; MetaNetX MNXR97079.
- dAMP(2-) + H2O => 2-deoxyadenosine + phosphate in the cytosol. 5-Nucleotidase (dAMP) (EC 3.1.3.5, 3.1.3.89), encoded by U7I_RS17125. Rhea 29374; KEGG R02088; MetaNetX MNXR102036.
- ATP + GMP <=> ADP + GDP in the cytosol. Guanylate Kinase (GMP:ATP) (EC 2.7.4.8), encoded by U7I_RS09530. Rhea 20783; KEGG R00332; MetaNetX MNXR100144.
- GMP + 2 H+ + NADPH => IMP + NADP+ + Ammonium in the cytosol. GMP Reductase (EC 1.7.1.7), encoded by 1158482.3.1229.peg. Rhea 17188; KEGG R01134; MetaNetX MNXR100382.
- H2O + IMP + NAD+ => H+ + NADH + Xanthosine 5-phosphate in the cytosol. IMP Dehydrogenase (EC 1.1.1.205), encoded by 1158482.3.334_21.peg. Rhea 11711; KEGG R01130; MetaNetX MNXR100830.
- ATP + L-glutamine + H2O + Xanthosine 5-phosphate => AMP + L-glutamate + GMP + 2 H+ + Diphosphate in the cytosol. GMP Synthase (EC 6.3.5.2), encoded by 1158482.3.333_17.peg. Rhea 11683; KEGG R01231; MetaNetX MNXR100384.
- GMP + H2O => Guanosine + phosphate in the cytosol. 5-Nucleotidase (GMP) (EC 3.1.3.5), encoded by U7I_RS17125. Rhea 27717; KEGG R01227; MetaNetX MNXR100381.
- Guanosine + H2O => Guanine + D-ribose in the cytosol. Guanosine ribohydrolase (EC 3.2.2.1), encoded by U7I_RS04920. MetaNetX MNXR69180.
- H2O + Xanthosine 5-phosphate => phosphate + xanthosine in the cytosol. 5-Nucleotidase (XMP) (EC 3.1.3.5), encoded by U7I_RS17125. Rhea 28533; KEGG R02719; MetaNetX MNXR102029.
- H2O + xanthosine => D-ribose + Xanthine in the cytosol. Xanthosine hydrolase (EC 3.2.2.8), encoded by U7I_RS04920. MetaNetX MNXR70077.
- dGMP + H2O => Deoxyguanosine + phosphate in the cytosol. 5-Nucleotidase (dGMP) (EC 3.1.3.5, 3.1.3.89), encoded by U7I_RS17125. Rhea 29382; KEGG R01968; MetaNetX MNXR102038.
- ATP + Deoxyguanosine => ADP + dGMP + H+ in the cytosol. ATP:Deoxyguanosine 5-Phosphotransferase (EC 2.7.1.113), encoded by (U7I_RS06400 or U7I_RS06405) and (U7I_RS06400 or U7I_RS06405). MetaNetX MNXR1527.

Subsystem: Nucleotide interconversion